Model Exported from COBRA Toolbox (emilpaulitz/PCM): Selenocompound metabolism
Organism: Arabidopsis thaliana
14 reactions and 11 genes.

1. Diffusion of selenate (analogously to SO4)
   Selenate [cytosol] <-> Selenate [chloroplast]

2. ATP:selenate adenylyltransferase, EC 2.7.7.4
   Adenosine 5-triphosphate + H+, proton + Selenate -> Diphosphate, Pyrophosphate + Adenylyl selenate  (chloroplast)
   Genes: APS3 [At4g14680] or APS4 [At5g43780] or APS1 [At3g22890] or APS2 [At1g19920]
   KEGG R04929; MetaNetX MNXR188836
   Note: Imported from aragem model, gpr from Uniprot

3. hydrogen selenide:NADP+ oxidoreductase, EC 1.8.1.9
   3 NADPH + 5 H+, proton + Selenite -> 3 H2O, water + 3 NADP+ + Hydrogen selenide  (chloroplast)
   Genes: lcl_NC_052612.1_prot_XP_010056919.2_3111
   KEGG R03596; MetaNetX MNXR108282

4. Hydrogen-sulfide:ferredoxin oxidoreductase, EC 1.8.7.1
   3 H2O, water + 6 Oxidized ferredoxin + Hydrogen selenide <-> 8 H+, proton + 6 Reduced ferredoxin + Selenite  (chloroplast)
   Genes: lcl_NC_052613.1_prot_XP_039163165.1_4416
   KEGG R03600; MetaNetX MNXR104324

5. S-adenosyl-L-methionine:thiol S-methyltransferase, EC 2.1.1.9
   S-Adenosylmethionine + L-Selenocysteine <-> Adenosylhomocysteine + H+, proton + Se-Methyl-L-selenocysteine  (chloroplast)
   Genes: Q4VNK0
   KEGG R04931; MetaNetX MNXR195790

6. S-adenosyl-L-methionine:methaneselenol Se-methyltransferase, EC 2.1.1.-
   S-Adenosylmethionine + Methaneselenol <-> Adenosylhomocysteine + H+, proton + Dimethyl selenide  (chloroplast)
   KEGG R09369; MetaNetX MNXR112797

7. Se-methyl-L-selenocysteine methaneselenol-lyase (deaminating; pyruvate-forming), EC 4.4.1.1, 4.4.1.13
   H2O, water + Se-Methyl-L-selenocysteine -> Ammonia + Pyruvate + Methaneselenol  (chloroplast)
   Genes: CBL [At3g57050]
   KEGG R09366; MetaNetX MNXR191358

8. selenocystathionine L-homocysteine-lyase (deaminating), EC 4.4.1.13
   H2O, water + L-Selenocystathionine -> Ammonia + Pyruvate + Selenohomocysteine  (chloroplast)
   Genes: CBL [At3g57050]
   KEGG R04941; MetaNetX MNXR104316

9. Transport of Selenohomocysteine
   Selenohomocysteine [chloroplast] -> Selenohomocysteine [cytosol]

10. O3-Acetyl-L-serine acetate-lyase (adding hydrogen sulfide), EC 2.5.1.47
   O-Acetyl-L-serine + Hydrogen selenide -> Acetate + H+, proton + L-Selenocysteine  (chloroplast)
   Genes: LOC104428011 or lcl_NC_052612.1_prot_XP_039171116.1_263
   KEGG R03601; MetaNetX MNXR152862

11. plant cystathionine gamma-synthase, EC 2.5.1.48
   O-Phosphohomoserine + L-Selenocysteine -> Orthophosphate + L-Selenocystathionine  (chloroplast)
   Genes: MTO1 [At3g01120]

Boundary reactions, cytosol, both ways: Selenate.

Boundary reactions, cytosol, leaves the system: Selenohomocysteine.

Boundary reactions, chloroplast, leaves the system: Dimethyl selenide.

Genes: lcl_NC_052612.1_prot_XP_010056919.2_3111, lcl_NC_052613.1_prot_XP_039163165.1_4416, LOC104428011, lcl_NC_052612.1_prot_XP_039171116.1_263, APS3, APS4, APS1, APS2, CBL, MTO1, Q4VNK0